One subsystem of Path2Models BMID000000140392, a genome-scale metabolic model of Desulfomicrobium baculatum (strain DSM 4028 / VKM B-1378): 20 reactions and 40 genes.
The model assigns no subsystems; reactions are grouped by the KEGG pathway of their KEGG reaction, so a group may be only a fragment of its pathway. Arrows are two-way because the pipeline did not curate directions.

1. isocitrate hydro-lyase (cis-aconitate-forming), EC 4.2.1.3
   H2O + cis-aconitate(3-) <=> isocitrate(3-)  (intracellular)
   Genes: Dbac_3193

2. citrate hydro-lyase (cis-aconitate-forming), EC 4.2.1.3, 4.2.1.4
   H2O + cis-aconitate(3-) <=> citrate  (intracellular)
   Genes: Dbac_3193 or MetaCyc_GI50_3259_MONOMER

3. acetyl-CoA:oxaloacetate C-acetyltransferase (thioester-hydrolysing), EC 2.3.3.1, 2.3.3.3, 4.1.3.7
   H2O + acetyl-CoA(4-) + oxaloacetate <=> H(+) + CoA + citrate  (intracellular)
   Genes: Dbac_1476 or MetaCyc_GI50_1511_MONOMER

4. L-Glutamate:ammonia ligase (ADP-forming), EC 6.3.1.2
   H(+) + L-glutamine zwitterion + ADP + phosphate <=> NH4(+) + ATP + L-glutamate  (intracellular)
   Genes: Dbac_1496 or Dbac_2819 or MetaCyc_GI50_1535_MONOMER or MetaCyc_GI50_2880_MONOMER

5. L-glutamate:ferredoxin oxidoreductase (transaminating), EC 1.4.7.1
   2 H(+) + 2 reduced ferredoxin + 2-oxoglutarate + L-glutamine zwitterion <=> 2 oxidized ferredoxin + 2 L-glutamate  (intracellular)
   Genes: MetaCyc_GI50_639_MONOMER or MetaCyc_GI50_1406_MONOMER or MetaCyc_GI50_1407_MONOMER or MetaCyc_GI50_2338_MONOMER or MetaCyc_GI50_1682_MONOMER

6. glycine synthase, EC 1.4.4.2, 1.8.1.4, 2.1.2.10
   glycine + (6S)-5,6,7,8-tetrahydrofolate + NAD(+) <=> NADH(2-) + CO(2) + NH4(+) + (6R)-5,10-methylenetetrahydrofolate  (intracellular)
   Genes: Dbac_1107 or Dbac_0662 or MetaCyc_GI50_358_MONOMER

7. Formate:NAD+ oxidoreductase, EC 1.2.1.2
   formate + NAD(+) <=> NADH(2-) + CO(2)  (intracellular)
   Genes: Dbac_0167 or Dbac_0971 or Dbac_1570 or Dbac_2336 or Dbac_2346 or MetaCyc_GI50_170_MONOMER or MetaCyc_GI50_998_MONOMER or MetaCyc_GI50_999_MONOMER or MetaCyc_GI50_1610_MONOMER or MetaCyc_GI50_2383_MONOMER or MetaCyc_GI50_1611_MONOMER or MetaCyc_GI50_2393_MONOMER

8. Formate:ferricytochrome-b1 oxidoreductase, EC 1.2.2.1
   H(+) + CO(2) + ferrocytochrome b1 <=> formate + ferricytochrome b1  (intracellular)
   Genes: MetaCyc_GI50_170_MONOMER or MetaCyc_GI50_998_MONOMER or MetaCyc_GI50_999_MONOMER or MetaCyc_GI50_1610_MONOMER or MetaCyc_GI50_2383_MONOMER

9. 10-Formyltetrahydrofolate amidohydrolase, EC 3.5.1.10
   H2O + 10-formyltetrahydrofolate(2-) <=> H(+) + formate + (6S)-5,6,7,8-tetrahydrofolate  (intracellular)

10. 5,10-Methylenetetrahydrofolate:glycine hydroxymethyltransferase, EC 2.1.2.1
   (6R)-5,10-methylenetetrahydrofolate + H2O + glycine <=> L-serine + (6S)-5,6,7,8-tetrahydrofolate  (intracellular)
   Genes: Dbac_0064 or Dbac_0662 or MetaCyc_GI50_66_MONOMER

11. L-Serine:glyoxylate aminotransferase, EC 2.6.1.45
   L-serine + glyoxylate <=> glycine + 3-hydroxypyruvate  (intracellular)
   Genes: Dbac_0064

12. Glycolate:NAD+ oxidoreductase, EC 1.1.1.26, 1.1.1.29, 1.1.1.79
   H(+) + NADH(2-) + glyoxylate <=> glycolate + NAD(+)  (intracellular)
   Genes: Dbac_1046 or Dbac_1047

13. Glycolate:oxygen 2-oxidoreductase, EC 1.1.3.-, 1.1.3.15
   hydrogen peroxide + glyoxylate <=> glycolate + dioxygen  (intracellular)
   Genes: Dbac_1046 or Dbac_1047

14. 2-Phosphoglycolate phosphohydrolase, EC 3.1.3.18
   H2O + 2-phosphonatoglycolate(3-) <=> glycolate + phosphate  (intracellular)
   Genes: Dbac_1144

15. glycolate:NADP+ oxidoreductase, EC 1.1.1.26, 1.1.1.79
   H(+) + NADPH + glyoxylate <=> glycolate + NADP(+)  (intracellular)
   Genes: Dbac_1046 or Dbac_1047

16. glycolate:acceptor 2-oxidoreductase, EC 1.1.99.14
   AH2 + glyoxylate <=> glycolate + an oxidized electron acceptor  (intracellular)
   Genes: Dbac_1046 or Dbac_1047

17. (R)-Glycerate:NADP+ oxidoreductase, EC 1.1.1.60
   H(+) + 2-hydroxy-3-oxopropanoate + NADPH <=> D-glycerate + NADP(+)  (intracellular)
   Genes: MetaCyc_GI50_1071_MONOMER

18. hydrogen-peroxide:hydrogen-peroxide oxidoreductase, EC 1.11.1.21, 1.11.1.6
   2 H2O + dioxygen <=> 2 hydrogen peroxide  (intracellular)
   Genes: Dbac_1180 or MetaCyc_GI50_1101_MONOMER or MetaCyc_GI50_1214_MONOMER

19. (S)-malate:NAD+ oxidoreductase, EC 1.1.1.299, 1.1.1.37, 1.1.1.38
   H(+) + NADH(2-) + oxaloacetate <=> NAD(+) + (S)-malate  (intracellular)
   Genes: MetaCyc_GI50_2545_MONOMER

20. acetyl-CoA:glyoxylate C-acetyltransferase (thioester-hydrolysing, carboxymethyl-forming), EC 2.3.3.9, 4.1.3.2
   H2O + acetyl-CoA(4-) + glyoxylate <=> H(+) + CoA + (S)-malate  (intracellular)
   Genes: Dbac_2068 or MetaCyc_GI50_2113_MONOMER

Genes: Dbac_3193, MetaCyc_GI50_3259_MONOMER, Dbac_1476, MetaCyc_GI50_1511_MONOMER, Dbac_1496, Dbac_2819, MetaCyc_GI50_1535_MONOMER, MetaCyc_GI50_2880_MONOMER, Dbac_0064, Dbac_0662, MetaCyc_GI50_66_MONOMER, Dbac_2068, MetaCyc_GI50_2113_MONOMER, Dbac_1046, Dbac_1047, Dbac_0167, Dbac_0971, Dbac_1570, Dbac_2336, Dbac_2346, MetaCyc_GI50_170_MONOMER, MetaCyc_GI50_998_MONOMER, MetaCyc_GI50_999_MONOMER, MetaCyc_GI50_1610_MONOMER, MetaCyc_GI50_2383_MONOMER, MetaCyc_GI50_1611_MONOMER, MetaCyc_GI50_2393_MONOMER, Dbac_1144, Dbac_1107, MetaCyc_GI50_358_MONOMER, Dbac_1180, MetaCyc_GI50_1101_MONOMER, MetaCyc_GI50_1214_MONOMER, MetaCyc_GI50_2545_MONOMER, MetaCyc_GI50_639_MONOMER, MetaCyc_GI50_1406_MONOMER, MetaCyc_GI50_1407_MONOMER, MetaCyc_GI50_2338_MONOMER, MetaCyc_GI50_1682_MONOMER, MetaCyc_GI50_1071_MONOMER

Subsystem: Glyoxylate and dicarboxylate metabolism